Aromatic Compounds Degradation, B Ketoadipate pathway in an organism or community that the file does not name
Subsystem of tarmodel019D (hongzhonglu/AlphaGEM), a genome-scale metabolic model of an organism or community that the file does not name. It holds 9 reactions and 10 genes.
The model file names no subsystems; reactions are grouped by the subsystem or pathway that their identifiers have in BiGG, VMH, KEGG or MetaCyc, so a group may be only a fragment of its pathway.

1. 4-coumarate coenzyme A ligase;4-coumarate:CoA ligase;4-coumaroyl-CoA synthetase;4-coumarate-CoA ligase;4-coumarate--CoA ligase (4CMCOAS), EC 6.2.1.12
   4-coumarate + ATP + CoA -> AMP + 4-coumaroyl-CoA + Diphosphate  (cytosol)
   Genes: 3_1355

2. p-hydroxybenzoate hydroxylase;4-hydroxybenzoate hydroxylase (4HBHYOX), EC 1.14.13.2
   4-hydroxybenzoate + H+ + NADPH + O2 -> 3,4-Dihydroxybenzoate + H2O + NADP+  (cytosol)
   Genes: 2_1452 or 2_1452

3. protocatechuate 3,4-dioxygenase (PCADYOX), EC 1.13.11.3
   3,4-Dihydroxybenzoate + O2 -> cis,cis-Butadiene-1,2,4-tricarboxylate + 2 H+  (cytosol)
   Genes: 2_1356 and 2_1357

4. 3-carboxy-cis,cis-muconate cycloisomerase (MUCCY), EC 5.5.1.2
   cis,cis-Butadiene-1,2,4-tricarboxylate + H+ <-> 4-Carboxymuconolactone  (cytosol)
   Genes: 3_1553

5. trans-caffeate:CoA ligase;caffeate coenzyme A ligase;caffeate-CoA ligase;trans-caffeate coenzyme A ligase;caffeoyl-CoA synthetase;trans-caffeate--CoA ligase (CAFFCOA), EC 6.2.1.12
   trans-caffeate + ATP + CoA -> AMP + trans-caffeoyl-CoA + Diphosphate  (cytosol)
   Genes: 3_1355

6. 3-oxoadipate enol-lactone hydrolase (OXOAEL), EC 3.1.1.24
   5-Oxo-4,5-dihydrofuran-2-acetate + H2O <-> 3-Oxoadipate + H+  (cytosol)
   Genes: 2_1354 or 2_1354

7. 3-oxoadipate CoA-transferase (3OADPCOAT), EC 2.8.3.6
   3-Oxoadipate + Succinyl-CoA <-> 3-Oxoadipyl-CoA + Succinate  (cytosol)
   Genes: 2_972 and 2_971

8. vanillin dehydrogenase (VNDH), EC 1.2.1.67
   H2O + NAD+ + vanillin -> 2 H+ + NADH + Vanillate  (cytosol)
   Genes: 3_1783

9. vanillate:oxygen oxidoreductase (demethylating) (VNTDM), EC 1.14.13.82
   H+ + NADH + O2 + Vanillate -> 3,4-Dihydroxybenzoate + Formaldehyde + H2O + NAD+  (cytosol)
   Genes: 2_1872